Nucleotide salvage pathway in Prevotella corporis DSM 18810 = JCM 8529
Subsystem of Prevotella_corporis_DSM_18810 (opencobra/cobratoolbox), a genome-scale metabolic model of Prevotella corporis DSM 18810 = JCM 8529. It holds 4 reactions and 3 genes.

- Adenine + 5-Phospho-alpha-D-ribose 1-diphosphate -> AMP + Diphosphate in the cytosol. adenine phosphoribosyltransferase (EC 2.4.2.7, 2.4.2.8), encoded by g.207237.CDS.679.
- 5-Phospho-alpha-D-ribose 1-diphosphate + Guanine -> Diphosphate + GMP in the cytosol. guanine phosphoribosyltransferase (EC 2.4.2.22, 2.4.2.7, 2.4.2.8), encoded by g.207237.CDS.1785.
- 5-Phospho-alpha-D-ribose 1-diphosphate + Hypoxanthine -> Diphosphate + IMP in the cytosol. hypoxanthine phosphoribosyltransferase (Hypoxanthine) (EC 2.4.2.8), encoded by g.207237.CDS.1785.
- 5-Phospho-alpha-D-ribose 1-diphosphate + uracil -> Diphosphate + UMP in the cytosol. uracil phosphoribosyltransferase (EC 2.4.2.9), encoded by unknown gene and g.207237.CDS.159.

Genes: g.207237.CDS.679, g.207237.CDS.1785, g.207237.CDS.159